One subsystem of Halopseudomonas (zimmermann-kogadeeva-group/Practical_Metabolic_modelling), a genome-scale metabolic model of an organism or community that the file does not name: 3 reactions and 3 genes.
The model file names no subsystems; reactions are grouped by the subsystem or pathway that their identifiers have in BiGG, VMH, KEGG or MetaCyc, so a group may be only a fragment of its pathway.

1. 3  nucleotidase  guanosine 3  phosphate, EC 3.1.3.6
   Guanosine 3 phosphate + H2O <-> Guanosine + Phosphate  (cytosol)
   Genes: FOUD01000021_1_63
   Rhea 27862, 27863; KEGG R02148; MetaNetX MNXR94936

2. Deoxycytidine kinase, EC 2.7.1.145, 2.7.1.213, 2.7.1.74
   ATP + Deoxycytidine -> ADP + DCMP + H+  (cytosol)
   Rhea 46040, 46041; KEGG R01666; MetaNetX MNXR95433

3. Uricase, EC 1.7.3.3
   2 H2O + O2 + Urate -> Allantoin + CO2 + Hydrogen peroxide  (cytosol)
   Genes: FOUD01000003_1_124 and FOUD01000008_1_78
   Rhea 30651, 30652; MetaNetX MNXR105159

Genes: FOUD01000021_1_63, FOUD01000003_1_124, FOUD01000008_1_78

Subsystem: Nucleotides and nucleic acids